De Novo Triacylglycerol Biosynthesis TG(20:0/17:0/21:0) (SMP0100980, PW102020)

Organism: Mus musculus
Category: Metabolic

Description:
A triglyceride (TG, triacylglycerol, TAG, or triacylglyceride) is an ester derived from glycerol and three fatty acids. Triglycerides are the main constituents of body fat in humans and other animals, as well as vegetable fat. They are also present in the blood to enable the bidirectional transference of adipose fat and blood glucose from the liver, and are a major component of human skin oils (Wikipedia). De novo biosynthesis of triglycerides is also known as the phosphatidic acid pathway, and it is mainly associated with the liver and adipose tissue. All membrane-localized enzymes are coloured dark green in the image. First, dihydroxyacetone phosphate (or glycerone phosphate) from glycolysis is used by the cytosolic enzyme glycerol-3-phosphate dehydrogenase [NAD(+)] to synthesize sn-glycerol 3-phosphate. Second, the mitochondrial outer membrane enzyme glycerol-3-phosphate acyltransferase esterifies an acyl-group to the sn-1 position of sn-glycerol 3-phosphate to form 1-acyl-sn-glycerol 3-phosphate (lysophosphatidic acid or LPA). The next three steps are localized to the endoplasmic reticulum membrane. The enzyme 1-acyl-sn-glycerol-3-phosphate acyltransferase converts LPA into phosphatidic acid (1,2-diacyl-sn-glycerol 3-phosphate) by esterifying an acyl-group to the sn-2 position of the glycerol backbone. Next, magnesium-dependent phosphatidate phosphatase catalyzes the conversion of phosphatidic acid into diacylglycerol. Last, the enzyme diacylglycerol O-acyltransferase synthesizes triacylglycerol from diacylglycerol and a fatty acyl-CoA.

Proteins:
Diacylglycerol O-acyltransferase 1 (Dgat1, Q9Z2A7); Glycerol-3-phosphate acyltransferase 1, mitochondrial (Gpam, Q61586); Phosphatidate phosphatase LPIN1 (Lpin1, Q91ZP3); 1-acyl-sn-glycerol-3-phosphate acyltransferase beta (Agpat2, Q8K3K7); Glycerol-3-phosphate dehydrogenase [NAD(+)], cytoplasmic (Gpd1, P13707)

Metabolites:
Coenzyme A; DG(20:0/17:0/0:0); Dihydroxyacetone phosphate; Eicosanoyl-CoA; Glycerol 3-phosphate; Heneicosanoyl-CoA; Heptadecanoyl-CoA; Hydrogen Ion; LPA(20:0/0:0); NAD; NADH; PA(20:0/17:0); Phosphate; TG(20:0/17:0/21:0); Water

Reactions:
1. NADH + Dihydroxyacetone phosphate + Hydrogen Ion => NAD + Glycerol 3-phosphate; enzyme: Glycerol-3-phosphate dehydrogenase [NAD(+)], cytoplasmic (Gpd1)
2. Eicosanoyl-CoA + Glycerol 3-phosphate => Coenzyme A + LPA(20:0/0:0); enzyme: Glycerol-3-phosphate acyltransferase 1, mitochondrial (Gpam)
3. Transport: LPA(20:0/0:0) [Mitochondrial Outer Membrane] => LPA(20:0/0:0) [Endoplasmic Reticulum Membrane]
4. LPA(20:0/0:0) + Heptadecanoyl-CoA => Coenzyme A + PA(20:0/17:0); enzyme: 1-acyl-sn-glycerol-3-phosphate acyltransferase beta (Agpat2)
5. PA(20:0/17:0) + Water => DG(20:0/17:0/0:0) + Phosphate; enzyme: Phosphatidate phosphatase LPIN1 (Lpin1)
6. DG(20:0/17:0/0:0) + Heneicosanoyl-CoA => Coenzyme A + TG(20:0/17:0/21:0); enzyme: Diacylglycerol O-acyltransferase 1 (Dgat1)

Linked pathways:
Glycolysis via Dihydroxyacetone phosphate